EMBL GEMs Pseudomonas putida KT2440: Glycolysis
Organism: Pseudomonas putida KT2440
3 reactions and 4 genes.
The model file names no subsystems; reactions are grouped by the subsystem or pathway that their identifiers have in BiGG, VMH, KEGG or MetaCyc, so a group may be only a fragment of its pathway.

1. Dehydrogluconokinase (2DHGLCK), EC 2.7.1.13
   ATP + 2 H+ + 2-Dehydro-D-gluconate -> ADP + 6-Phospho-2-dehydro-D-gluconate  (cytosol)
   Genes: NP_745518.1

2. Phosphogluconate 2 dehydrogenase (PGLCNDH), EC 1.1.1.43
   NADPH + 6-Phospho-2-dehydro-D-gluconate <-> 6-Phospho-D-gluconate + 2 H+ + NADP+  (cytosol)
   Genes: NP_745516.1

3. GADktpp, EC 1.1.99.3
   FAD [cytosol] + D-Gluconate [periplasm] <-> FADH2 [cytosol] + 2-Dehydro-D-gluconate [periplasm]
   Genes: NP_745522.1 and NP_745523.1